ROS detoxification in Enterococcus faecium E1071
Subsystem of AGORA2 Enterococcus faecium E1071, a genome-scale metabolic model of Enterococcus faecium E1071, version 2.01. It holds 3 reactions and 4 genes.

reaction | equation | compartment | EC | gene rule | PMID
Superoxide Dismutase | 2 proton + 2 superoxide -> Hydrogen peroxide + O2 | cytosol | 1.15.1.1 | EFME1071_RS13345 | -
hydrogen peroxide reductase (thioredoxin) | Hydrogen peroxide + Reduced thioredoxin -> 2 Water + Oxidized thioredoxin | cytosol | 1.11.1.7 | EFME1071_RS10980 or WP_002294434.1 | -
Hydrogen-Peroxide:Hydrogen-Peroxide Oxidoreductase Ec:1.11.1.6 | 2 Hydrogen peroxide -> 2 Water + O2 | cytosol | 1.11.1.6 | EFME1071_RS12035 or EFME1071_RS12035 | -

Genes: EFME1071_RS13345, EFME1071_RS10980, WP_002294434.1, EFME1071_RS12035